Alanine and Aspartate Metabolism in Eremococcus coleocola DSM 15696
Subsystem of EMBL GEMs Eremococcus coleocola DSM 15696, a genome-scale metabolic model of Eremococcus coleocola DSM 15696. It holds 3 reactions and 4 genes.
The model file names no subsystems; reactions are grouped by the subsystem or pathway that their identifiers have in BiGG, VMH, KEGG or MetaCyc, so a group may be only a fragment of its pathway.

- L-Alanine <-> D-Alanine in the cytosol. Alanine racemase (EC 5.1.1.1), encoded by WP_028125146.1.
- 2-Oxoglutarate + L-Alanine <-> L-Glutamate + Pyruvate in the cytosol. L-alanine transaminase (EC 2.6.1.2), encoded by WP_028125098.1.
- L-Asparagine + H2O -> L-Aspartate + Ammonium in the cytosol. L-asparaginase (EC 3.5.1.38), encoded by WP_006418506.1 or WP_028125506.1.